Alanine, aspartate and glutamate metabolism in Corynebacterium glutamicum (strain ATCC 13032 / DSM 20300 / JCM 1318 / LMG 3730 / NCIMB 10025)
Subsystem of Path2Models BMID000000142521, a genome-scale metabolic model of Corynebacterium glutamicum (strain ATCC 13032 / DSM 20300 / JCM 1318 / LMG 3730 / NCIMB 10025). It holds 29 reactions and 51 genes.
The model assigns no subsystems; reactions are grouped by the KEGG pathway of their KEGG reaction, so a group may be only a fragment of its pathway. Arrows are two-way because the pipeline did not curate directions.

1. 5-phosphoribosylamine:diphosphate phospho-alpha-D-ribosyltransferase (glutamate-amidating) (MNXR55597_i), EC 2.4.2.14
   H2O + L-glutamine zwitterion + 5-phosphoribosyl diphosphate ⇌ diphosphate(3-) + 5-phosphonato-D-ribosylaminium(1-) + L-glutamate  (intracellular)
   Genes: cg2857 or MetaCyc_GJDM_2573_MONOMER
   KEGG R01072

2. hydrogen-carbonate:L-glutamine amido-ligase (ADP-forming, carbamate-phosphorylating) (MNXR33037_i), EC 6.3.5.5
   H2O + 2 ATP + L-glutamine zwitterion + bicarbonate ⇌ 2 H(+) + carbamoyl phosphate(2-) + 2 ADP + L-glutamate + phosphate  (intracellular)
   Genes: cg1813 or cg1814 or MetaCyc_GJDM_1592_MONOMER or MetaCyc_GJDM_1593_MONOMER
   KEGG R00575

3. carbamoyl-phosphate:L-aspartate carbamoyltransferase (MNXR856_i), EC 2.1.3.2
   H(+) + N-carbamoyl-L-aspartate(2-) + phosphate ⇌ carbamoyl phosphate(2-) + L-aspartate(1-)  (intracellular)
   Genes: cg1816 or MetaCyc_GJDM_1595_MONOMER
   KEGG R01397

4. IMP:L-aspartate ligase (GDP-forming) (MNXR54990_i), EC 6.3.4.4
   H(+) + IMP(2-) + L-aspartate(1-) + GTP ⇌ 2 H(+) + GDP(2-) + N(6)-(1,2-dicarboxylatoethyl)-AMP(4-) + phosphate  (intracellular)
   Genes: cg3063 or MetaCyc_GJDM_2748_MONOMER
   KEGG R01135

5. N6-(1,2-dicarboxyethyl)AMP AMP-lyase (fumarate-forming) (MNXR514_i), EC 4.3.2.2
   AMP + fumarate(2-) ⇌ N(6)-(1,2-dicarboxylatoethyl)-AMP(4-)  (intracellular)
   Genes: cg2876 or MetaCyc_GJDM_2587_MONOMER
   KEGG R01083

6. L-aspartate:L-glutamine amido-ligase (AMP-forming) (MNXR33036_i), EC 6.3.5.4
   H2O + ATP + L-glutamine zwitterion + L-aspartate(1-) ⇌ H(+) + diphosphate(3-) + AMP + L-asparagine zwitterion + L-glutamate  (intracellular)
   Genes: cg2410 or cg2352 or cg0229 or cg0230 or MetaCyc_GJDM_2170_MONOMER
   KEGG R00578

7. L-Asparagine amidohydrolase (MNXR842_i), EC 3.5.1.1, 3.5.1.38, 3.5.5.4
   NH4(+) + L-aspartate(1-) ⇌ L-asparagine zwitterion + H2O  (intracellular)
   Genes: cg2352 or cg2410 or MetaCyc_GJDM_2116_MONOMER
   KEGG R00485

8. L-aspartate:ammonia ligase (AMP-forming) (MNXR844_i), EC 6.3.1.1, 6.3.5.4
   H(+) + diphosphate(3-) + AMP + L-asparagine zwitterion ⇌ NH4(+) + ATP + L-aspartate(1-)  (intracellular)
   Genes: cg2352 or cg2410 or MetaCyc_GJDM_2170_MONOMER
   KEGG R00483

9. L-Citrulline:L-aspartate ligase (AMP-forming) (MNXR783_i), EC 6.3.4.5
   H(+) + diphosphate(3-) + AMP + (N(omega)-L-arginino)succinate(1-) ⇌ L-citrulline zwitterion + ATP + L-aspartate(1-)  (intracellular)
   Genes: cg1586 or MetaCyc_GJDM_1385_MONOMER
   KEGG R01954

10. L-Aspartate ammonia-lyase (MNXR869_i), EC 3.5.1.38, 4.3.1.1
   NH4(+) + fumarate(2-) ⇌ L-aspartate(1-)  (intracellular)
   Genes: cg1697 or MetaCyc_GJDM_1489_MONOMER
   KEGG R00490

11. L-alanine:oxaloacetate aminotransferase (MNXR14595_i), EC 2.6.1.12
   pyruvate + L-aspartate(1-) ⇌ L-alanine zwitterion + oxaloacetate  (intracellular)
   Genes: cg3149
   KEGG R00400

12. L-Alanine:2-oxoglutarate aminotransferase (MNXR32635_i), EC 2.6.1.2
   pyruvate + L-glutamate ⇌ 2-oxoglutarate + L-alanine zwitterion  (intracellular)
   Genes: cg3149 or MetaCyc_GJDM_2826_MONOMER
   KEGG R00258

13. L-Glutamate:NADP+ oxidoreductase (transaminating) (MNXR31609_i), EC 1.4.1.13
   H(+) + 2-oxoglutarate + L-glutamine zwitterion + NADPH ⇌ NADP(+) + 2 L-glutamate  (intracellular)
   Genes: cg0229 or cg0230 or cg2280 or cg2410 or MetaCyc_GJDM_190_MONOMER or MetaCyc_GJDM_191_MONOMER
   KEGG R00114

14. L-glutamate:NAD+ oxidoreductase (transaminating) (MNXR31608_i), EC 1.4.1.14
   H(+) + NADH(2-) + 2-oxoglutarate + L-glutamine zwitterion ⇌ NAD(+) + 2 L-glutamate  (intracellular)
   Genes: cg0229 or cg0230 or cg2280 or cg2410
   KEGG R00093

15. L-Glutamate:NADP+ oxidoreductase (deaminating) (MNXR33333_i), EC 1.4.1.13, 1.4.1.2, 1.4.1.3, 1.4.1.4
   H2O + NADP(+) + L-glutamate ⇌ H(+) + NH4(+) + 2-oxoglutarate + NADPH  (intracellular)
   Genes: cg2280 or cg0229 or cg0230 or MetaCyc_GJDM_190_MONOMER or MetaCyc_GJDM_191_MONOMER or MetaCyc_GJDM_2053_MONOMER
   KEGG R00248

16. 4-aminobutanoate:2-oxoglutarate aminotransferase (MNXR30569_i), EC 2.6.1.19
   4-oxobutanoate + L-glutamate ⇌ 4-aminobutanoate + 2-oxoglutarate  (intracellular)
   Genes: cg0566 or MetaCyc_GJDM_485_MONOMER
   KEGG R01648

17. 4-aminobutyrate transaminase (pyruvate dependent) (MNXR22781_i), EC 2.6.1.-, 2.6.1.96
   4-oxobutanoate + L-alanine zwitterion ⇌ 4-aminobutanoate + pyruvate  (intracellular)
   Genes: cg0566
   KEGG R10178

18. L-Alanine:glyoxylate aminotransferase (MNXR574_i), EC 2.6.1.44
   pyruvate + glycine ⇌ L-alanine zwitterion + glyoxylate  (intracellular)
   Genes: cg3149
   KEGG R00369

19. L-Alanine:NAD+ oxidoreductase (deaminating) (MNXR621_i), EC 1.4.1.1
   H2O + L-alanine zwitterion + NAD(+) ⇌ H(+) + NADH(2-) + NH4(+) + pyruvate  (intracellular)
   Genes: cg3149
   KEGG R00396

20. Succinate-semialdehyde:NAD+ oxidoreductase (MNXR4909_i), EC 1.2.1.16, 1.2.1.24
   2 H(+) + NADH(2-) + succinate(2-) ⇌ 4-oxobutanoate + H2O + NAD(+)  (intracellular)
   Genes: cg0067 or cg0567
   KEGG R00713

21. (S)-1-pyrroline-5-carboxylate:NAD+ oxidoreductase (MNXR32068_i), EC 1.5.1.-, 1.5.1.12
   2 H2O + (S)-1-pyrroline-5-carboxylate + NAD(+) ⇌ H(+) + NADH(2-) + L-glutamate  (intracellular)
   Genes: cg0129
   KEGG R00707

22. L-Glutamate:ammonia ligase (ADP-forming) (MNXR32767_i), EC 6.3.1.2
   H(+) + L-glutamine zwitterion + ADP + phosphate ⇌ NH4(+) + ATP + L-glutamate  (intracellular)
   Genes: cg2429 or cg2447 or cg2728 or MetaCyc_GJDM_2187_MONOMER or MetaCyc_GJDM_2202_MONOMER
   KEGG R00253

23. L-Glutamine amidohydrolase (MNXR32746_i), EC 1.4.1.13, 1.4.7.1, 3.5.1.2, 3.5.1.38, 4.3.3.6, 6.3.5.4, 6.3.5.5
   H2O + L-glutamine zwitterion ⇌ NH4(+) + L-glutamate  (intracellular)
   Genes: cg2728 or cg2429 or cg2447 or MetaCyc_GJDM_777_MONOMER or MetaCyc_GJDM_2170_MONOMER or MetaCyc_GJDM_190_MONOMER or MetaCyc_GJDM_191_MONOMER or MetaCyc_GJDM_1592_MONOMER or MetaCyc_GJDM_1593_MONOMER or MetaCyc_GJDM_2460_MONOMER
   KEGG R00256

24. (S)-1-pyrroline-5-carboxylate:NADP+ oxidoreductase (MNXR32829_i), EC 1.5.1.12
   2 H2O + (S)-1-pyrroline-5-carboxylate + NADP(+) ⇌ H(+) + NADPH + L-glutamate  (intracellular)
   Genes: cg0129 or MetaCyc_GJDM_107_MONOMER
   KEGG R00708

25. L-glutamine:D-fructose-6-phosphate isomerase (deaminating) (MNXR37162_i), EC 2.6.1.16
   L-glutamine zwitterion + beta-D-fructofuranose 6-phosphate(2-) ⇌ 2-ammonio-2-deoxy-D-glucopyranose 6-phosphate(1-) + L-glutamate  (intracellular)
   Genes: cg2492 or cg0745 or cg2928 or MetaCyc_GJDM_2250_MONOMER
   KEGG R00768

26. L-glutamate:NAD+ oxidoreductase (deaminating) (MNXR32818_i), EC 1.4.1.2, 1.4.1.3, 1.4.1.4
   H2O + NAD(+) + L-glutamate ⇌ H(+) + NADH(2-) + NH4(+) + 2-oxoglutarate  (intracellular)
   Genes: cg2280 or cg0229 or cg0230
   KEGG R00243

27. L-Aspartate:2-oxoglutarate aminotransferase (MNXR32641_i), EC 2.6.1.1
   oxaloacetate + L-glutamate ⇌ 2-oxoglutarate + L-aspartate(1-)  (intracellular)
   Genes: cg3149 or MetaCyc_GJDM_252_MONOMER or MetaCyc_GJDM_2588_MONOMER
   KEGG R00355

28. Succinate-semialdehyde:NADP+ oxidoreductase (MNXR4910_i), EC 1.2.1.16, 1.2.1.79
   2 H(+) + succinate(2-) + NADPH ⇌ 4-oxobutanoate + H2O + NADP(+)  (intracellular)
   Genes: cg0067 or cg0567 or MetaCyc_GJDM_55_MONOMER or MetaCyc_GJDM_486_MONOMER
   KEGG R00714

29. 2-(Nomega-L-arginino)succinate arginine-lyase (fumarate-forming) (MNXR782_i), EC 4.3.2.1
   L-argininium(1+) + fumarate(2-) ⇌ (N(omega)-L-arginino)succinate(1-)  (intracellular)
   Genes: cg1588 or MetaCyc_GJDM_1386_MONOMER
   KEGG R01086

Genes: cg2857, MetaCyc_GJDM_2573_MONOMER, cg2876, MetaCyc_GJDM_2587_MONOMER, cg3063, MetaCyc_GJDM_2748_MONOMER, cg1813, cg1814, MetaCyc_GJDM_1592_MONOMER, MetaCyc_GJDM_1593_MONOMER, cg1816, MetaCyc_GJDM_1595_MONOMER, cg2410, cg2352, cg0229, cg0230, MetaCyc_GJDM_2170_MONOMER, MetaCyc_GJDM_2116_MONOMER, cg1586, MetaCyc_GJDM_1385_MONOMER, cg1697, MetaCyc_GJDM_1489_MONOMER, cg1588, MetaCyc_GJDM_1386_MONOMER, cg3149, MetaCyc_GJDM_2826_MONOMER, cg0067, cg0567, MetaCyc_GJDM_55_MONOMER, MetaCyc_GJDM_486_MONOMER, cg2280, MetaCyc_GJDM_190_MONOMER, MetaCyc_GJDM_191_MONOMER, MetaCyc_GJDM_2053_MONOMER, cg0566, MetaCyc_GJDM_485_MONOMER, cg2429, cg2447, cg2728, MetaCyc_GJDM_2187_MONOMER, MetaCyc_GJDM_2202_MONOMER, MetaCyc_GJDM_777_MONOMER, MetaCyc_GJDM_2460_MONOMER, cg0129, MetaCyc_GJDM_107_MONOMER, cg2492, cg0745, cg2928, MetaCyc_GJDM_2250_MONOMER, MetaCyc_GJDM_252_MONOMER, MetaCyc_GJDM_2588_MONOMER